beta-Alanine metabolism in Pseudomonas aeruginosa UCBPP-PA14
Subsystem of created_PA14 (Linelili/Creation_Pipeline), a genome-scale metabolic model of Pseudomonas aeruginosa UCBPP-PA14. It holds 3 reactions and 2 genes.

1. 3-aminopropanaldehyde dehydrogenase (rxn13795), EC 1.2.1.3, 1.2.1.5, 1.2.1.19
   H2O + NAD + 3-aminopropanaldehyde <=> NADH + H+ + beta-Alanine  (cytosol)
   Genes: PA14_70140

2. aspartate 1-decarboxylase (rxn00346), EC 4.1.1.11, 4.1.1.15
   L-Aspartate + H+ => CO2 + beta-Alanine  (cytosol)
   Genes: PA14_62600
   KEGG R00489

3. 1,3-diaminopropane oxidase (rxn02250), EC 1.4.3.21, 1.4.3.22
   H2O + O2 + 1,3-Propanediamine => NH3 + H2O2 + 3-Aminopropanal  (cytosol)
   KEGG R03139
   Note: *JAB 07/16/14 - not sure why this reaction is included, don't see an appropriate gene on KEGG, part of spermidine degradation